De Novo Triacylglycerol Biosynthesis TG(a-21:0/i-13:0/a-15:0) (SMP0038430, PW039334)

Organism: Homo sapiens
Category: Metabolic

Summary:
A triglyceride (TG, triacylglycerol, TAG, or triacylglyceride) is an ester derived from glycerol and three fatty acids. Triglycerides are the main constituents of body fat in humans and other animals, as well as vegetable fat. They are also present in the blood to enable the bidirectional transference of adipose fat and blood glucose from the liver, and are a major component of human skin oils. (Wikipedia) De novo biosynthesis of triglycerides is also known as the phosphatidic acid pathway, and it is mainly associated with the liver and adipose tissue. All membrane-localized enzymes are coloured dark green in the image. First, dihydroxyacetone phosphate (or glycerone phosphate) from glycolysis is used by the cytosolic enzyme glycerol-3-phosphate dehydrogenase [NAD(+)] to synthesize sn-glycerol 3-phosphate. Second, the mitochondrial outer membrane enzyme glycerol-3-phosphate acyltransferase esterifies an acyl-group to the sn-1 position of sn-glycerol 3-phosphate to form 1-acyl-sn-glycerol 3-phosphate (lysophosphatidic acid or LPA). The next three steps are localized to the endoplasmic reticulum membrane. The enzyme 1-acyl-sn-glycerol-3-phosphate acyltransferase converts LPA into phosphatidic acid (1,2-diacyl-sn-glycerol 3-phosphate) by esterifying an acyl-group to the sn-2 position of the glycerol backbone. Next, magnesium-dependent phosphatidate phosphatase catalyzes the conversion of phosphatidic acid into diacylglycerol. Last, the enzyme diacylglycerol O-acyltransferase synthesizes triacylglycerol from diacylglycerol and a fatty acyl-CoA.

Reactions:
1. NADH + Dihydroxyacetone phosphate + Hydrogen Ion => NAD + Glycerol 3-phosphate; catalysed by Glycerol-3-phosphate dehydrogenase [NAD(+)], cytoplasmic (GPD1)
2. Anteisoheneicosanoyl-CoA + Glycerol 3-phosphate => Coenzyme A + LPA(a-21:0/0:0); catalysed by Glycerol-3-phosphate acyltransferase 1, mitochondrial (GPAM)
3. Isotridecanoyl-CoA + LPA(a-21:0/0:0) => Coenzyme A + PA(a-21:0/i-13:0); catalysed by 1-acyl-sn-glycerol-3-phosphate acyltransferase alpha (AGPAT1)
4. Water + PA(a-21:0/i-13:0) => DG(a-21:0/i-13:0/0:0) + Phosphate; catalysed by Phosphatidate phosphatase LPIN1 (LPIN1)
5. Anteisopentadecanoyl-CoA + DG(a-21:0/i-13:0/0:0) => Coenzyme A + TG(a-21:0/i-13:0/a-15:0); catalysed by Diacylglycerol O-acyltransferase 1 (DGAT1)

Linked pathways:
Glycolysis via Dihydroxyacetone phosphate

Proteins:
Glycerol-3-phosphate acyltransferase 1, mitochondrial (GPAM, Q9HCL2); Glycerol-3-phosphate dehydrogenase [NAD(+)], cytoplasmic (GPD1, P21695); 1-acyl-sn-glycerol-3-phosphate acyltransferase alpha (AGPAT1, Q99943); Diacylglycerol O-acyltransferase 1 (DGAT1, O75907); Phosphatidate phosphatase LPIN1 (LPIN1, Q14693)

Metabolites:
Anteisoheneicosanoyl-CoA; Anteisopentadecanoyl-CoA; Coenzyme A; DG(a-21:0/i-13:0/0:0); Dihydroxyacetone phosphate; Glycerol 3-phosphate; Hydrogen Ion; Isotridecanoyl-CoA; LPA(a-21:0/0:0); NAD; NADH; PA(a-21:0/i-13:0); Phosphate; TG(a-21:0/i-13:0/a-15:0); Water

References:
PMID 18238778, PMID 21873652, PMID 16214399, PMID 8944226, PMID 24549054, PMID 7772607, PMID 14702039, PMID 17974005